One subsystem of AGORA2 Escherichia coli O104 H4 str LB226692, a genome-scale metabolic model of Escherichia coli O104 H4 str LB226692, version 2.01: 8 reactions and 10 genes.

reaction | equation | compartment | EC | gene rule | PMID
Adenosine phosphosulfate reductase (Menaquinol) | Menaquinol 8 + Phosphoadenosine phosphosulfate => 2 H+ + Menaquinone 8 + adenosine 3,5-bismonophosphate(4-) + Sulfite | cytosol | 1.8.4.8 | 1040638.5.3078_12.peg | -
sulfite reductase (NADPH2) | 5 H+ + 3 NADPH + Sulfite => 3 H2O + Hydrogen sulfide + 3 NADP+ | cytosol | 1.8.1.2 | 1040638.5.3079_14.peg or 1040638.5.3080_15.peg | -
Thiosulfate Sulfurtransferase | hydrogen cyanide + thiosulfate(2-) <=> H+ + Sulfite + thiocyanate | cytosol | 2.8.1.1 | Escherichia_coli_O104_H4_str_LB226692__.RAST.CDS.1855 | -
Sulfate adenyltransferase | ATP + GTP + H2O + sulfate => 5-adenylyl sulfate(2-) + GDP + phosphate + Diphosphate | cytosol | 2.7.7.4 | Escherichia_coli_O104_H4_str_LB226692__.RAST.CDS.2654 and Escherichia_coli_O104_H4_str_LB226692__.RAST.CDS.2655 | -
Taurine dioxygenase | 2-Oxoglutarate + O2 + Taurine => Aminoacetaldehyde + CO2 + H+ + Sulfite + Succinate | cytosol | 1.14.11.17 | Escherichia_coli_O104_H4_str_LB226692__.RAST.CDS.253 | -
FMN-dependent monooxygenase taurine | Reduced FMN + O2 + Taurine => Aminoacetaldehyde + FMN + H2O + H+ + Sulfite | cytosol | - | Escherichia_coli_O104_H4_str_LB226692__.RAST.CDS.4923 | -
AMP,sulfite:thioredoxin-disulfide oxidoreductase(adenosine-5-phosphosulfate-forming) | H2O + Phosphoadenosine phosphosulfate + Reduced thioredoxin => AMP + 2 H+ + phosphate + Sulfite + Oxidized thioredoxin | cytosol | 1.8.4.10 | Escherichia_coli_O104_H4_str_LB226692__.RAST.CDS.2640 and unknown gene | -
Thioredoxin reductase (EC 1.8.1.9) | H+ + NADPH + Oxidized thioredoxin <=> NADP+ + Reduced thioredoxin | cytosol | 1.8.1.9 | Escherichia_coli_O104_H4_str_LB226692__.RAST.CDS.4975 | -

Subsystem: Sulfur metabolism